Galactose metabolism in an organism or community that the file does not name
Subsystem of L_sakei_subsp_sakei (behzadk/ParaGEM), a genome-scale metabolic model of an organism or community that the file does not name. It holds 4 reactions and 3 genes.
The model file names no subsystems; reactions are grouped by the subsystem or pathway that their identifiers have in BiGG, VMH, KEGG or MetaCyc, so a group may be only a fragment of its pathway.

- H2O + Lactose-6-phosphate => D-Glucose + D-Galactose 6-phosphate in the cytosol. 6-phospho-beta-galactosidase, encoded by KRK69644_1.
- D-Galactose 6-phosphate <=> D-Tagatose 6-phosphate in the cytosol. Galactose-6-phosphate isomerase, no gene assigned.
- Alpha-D-Galactose 1-phosphate + H+ + UTP <=> Diphosphate + UDPgalactose in the cytosol. Galactose 1 phosphate uridylyltransferase (EC 2.7.7.64), encoded by KRK72107_1.
- H2O + Raffinose => D-Galactose + Sucrose in the cytosol. Raffinose galactohydrolase (EC 3.2.1.22), encoded by KRK69373_1.

Genes: KRK69644_1, KRK72107_1, KRK69373_1